Cardiolipin Biosynthesis CL(8:0/i-20:0/i-20:0/a-25:0) (SMP0475569)

Organism: Homo sapiens
Category: Metabolite Pathway / Metabolic

Reactions among these elements:
1. Dihydroxyacetone phosphate + NADH => Glycerol 3-phosphate + NAD; catalysed by Glycerol-3-phosphate dehydrogenase [NAD(+)], cytoplasmic (GPD1)
2. Octanoyl-CoA + Glycerol 3-phosphate => Coenzyme A + LysoPA(8:0/0:0); catalysed by Glycerol-3-phosphate acyltransferase (GPAM)
3. LysoPA(8:0/0:0) + Isoeicosanoyl-CoA => Coenzyme A + PA(8:0/i-20:0); catalysed by 1-Acyl-sn-glycerol-3-phosphate acyltransferase epsilon

Proteins:
Glycerol-3-phosphate dehydrogenase [NAD(+)], cytoplasmic (GPD1, P21695); 1-Acyl-sn-glycerol-3-phosphate acyltransferase epsilon (AGPAT5, Q9NUQ2); Phosphatidate cytidylyltransferase 2 (CDS2, O95674); CDP-diacylglycerol--glycerol-3-phosphate 3-phosphatidyltransferase, mitochondrial (PGS1, Q32NB8); Phosphatidylglycerophosphatase and protein-tyrosine phosphatase 1 (PTPMT1, Q8WUK0); Cardiolipin synthase (CRLS1, Q9UJA2); Glycerol-3-phosphate acyltransferase

Genes in the diagram:
GPAM

Metabolites:
CDP-DG(i-20:0/a-25:0); Coenzyme A; Cytidine monophosphate; Cytidine triphosphate; Dihydroxyacetone phosphate; Glycerol 3-phosphate; Hydrogen Ion; Isoeicosanoyl-CoA; LysoPA(8:0/0:0); NAD; NADH; Octanoyl-CoA; PA(8:0/i-20:0); PG(16:0/16:0); Phosphate; Pyrophosphate; Water

Description:
Cardiolipin (CL) is an important component of the inner mitochondrial membrane where it constitutes about 20% of the total lipid composition. It is essential for the optimal function of numerous enzymes that are involved in mitochondrial energy metabolism (Wikipedia). Cardiolipin biosynthesis occurs mainly in the mitochondria, but there also exists an alternative synthesis route for CDP-diacylglycerol that takes place in the endoplasmic reticulum. This second route may supplement this pathway. All membrane-localized enzymes are coloured dark green in the image. First, dihydroxyacetone phosphate (or glycerone phosphate) from glycolysis is used by the cytosolic enzyme glycerol-3-phosphate dehydrogenase [NAD(+)] to synthesize sn-glycerol 3-phosphate. Second, the mitochondrial outer membrane enzyme glycerol-3-phosphate acyltransferase esterifies an acyl-group to the sn-1 position of sn-glycerol 3-phosphate to form 1-acyl-sn-glycerol 3-phosphate (lysophosphatidic acid or LPA). Third, the enzyme 1-acyl-sn-glycerol-3-phosphate acyltransferase converts LPA into phosphatidic acid (PA or 1,2-diacyl-sn-glycerol 3-phosphate) by esterifying an acyl-group to the sn-2 position of the glycerol backbone. PA is then transferred to the inner mitochondrial membrane to continue cardiolipin synthesis. Fourth, magnesium-dependent phosphatidate cytidylyltransferase catalyzes the conversion of PA into CDP-diacylglycerol. Fifth, CDP-diacylglycerol--glycerol-3-phosphate 3-phosphatidyltransferase synthesizes phosphatidylglycerophosphate (PGP). Sixth, phosphatidylglycerophosphatase and protein-tyrosine phosphatase dephosphorylates PGP to form phosphatidylglycerol (PG). Last, cardiolipin synthase catalyzes the synthesis of cardiolipin by transferring a phosphatidyl group from a second CDP-diacylglycerol to PG. It requires a divalent metal cation cofactor.

References:
PMID 16678169, PMID 21173190, PMID 22409430, PMID 24549054, PMID 7772607, PMID 14702039, PMID 17974005